Fatty acid metabolism - Sodalis glossinidius
KEGG pathway sgl01212
Organism: Sodalis glossinidius (Prokaryotes > Bacteria > Enterobacteria > Sodalis)
Genes are placed on KEGG's reference pathway by orthology. The organism may not use every step.
Class: Pathway map

[Fatty acid biosynthesis, elongation (module M00083, complete in this genome)]
(1) Acetyl-[acyl-carrier protein] + Malonyl-[acyl-carrier protein] => Acetoacetyl-[acp]. Acetyl-[acyl-carrier protein] + Malonyl-[acyl-carrier protein] <=> Acetoacetyl-[acp] + CO2 + Acyl-carrier protein (R04355, EC 2.3.1.179, 2.3.1.41). Catalysed by 3-oxoacyl-[acyl-carrier-protein] synthase I: SG1623; 3-oxoacyl-[acyl-carrier-protein] synthase II: SG1062.
(2) Acetoacetyl-[acp] => (3R)-3-Hydroxybutanoyl-[acyl-carrier protein]. (3R)-3-Hydroxybutanoyl-[acyl-carrier protein] + NADP+ <=> Acetoacetyl-[acp] + NADPH + H+ (R04533, EC 1.1.1.100). Catalysed by 3-oxoacyl-[acyl-carrier protein] reductase: SG1060.
(3) (3R)-3-Hydroxybutanoyl-[acyl-carrier protein] => But-2-enoyl-[acyl-carrier protein]. (3R)-3-Hydroxybutanoyl-[acyl-carrier protein] <=> But-2-enoyl-[acyl-carrier protein] + H2O (R04428, EC 4.2.1.59). Catalysed by 3-hydroxyacyl-[acyl-carrier protein] dehydratase / trans-2-decenoyl-[acyl-carrier protein] isomerase: SG1026; 3-hydroxyacyl-[acyl-carrier-protein] dehydratase: SG1932.
(4) But-2-enoyl-[acyl-carrier protein] => Butyryl-[acp]. Butyryl-[acp] + NAD+ <=> But-2-enoyl-[acyl-carrier protein] + NADH + H+ (R04429, EC 1.3.1.9). Catalysed by enoyl-[acyl-carrier protein] reductase I: SG1513. Alternatively: Butyryl-[acp] + NADP+ <=> But-2-enoyl-[acyl-carrier protein] + NADPH + H+ (R04430, EC 1.3.1.10). Catalysed by enoyl-[acyl-carrier protein] reductase I: SG1513.
(5) Butyryl-[acp] + Malonyl-[acyl-carrier protein] => 3-Oxohexanoyl-[acp]. Butyryl-[acp] + Malonyl-[acyl-carrier protein] <=> 3-Oxohexanoyl-[acp] + CO2 + Acyl-carrier protein (R04952, EC 2.3.1.179, 2.3.1.41). Catalysed by 3-oxoacyl-[acyl-carrier-protein] synthase I: SG1623; 3-oxoacyl-[acyl-carrier-protein] synthase II: SG1062.
(6) 3-Oxohexanoyl-[acp] => (3R)-3-Hydroxyhexanoyl-[acyl-carrier protein]. (3R)-3-Hydroxyhexanoyl-[acyl-carrier protein] + NADP+ <=> 3-Oxohexanoyl-[acp] + NADPH + H+ (R04953, EC 1.1.1.100). Catalysed by 3-oxoacyl-[acyl-carrier protein] reductase: SG1060.
(7) (3R)-3-Hydroxyhexanoyl-[acyl-carrier protein] => trans-Hex-2-enoyl-[acp]. (3R)-3-Hydroxyhexanoyl-[acyl-carrier protein] <=> trans-Hex-2-enoyl-[acp] + H2O (R04954, EC 4.2.1.59). Catalysed by 3-hydroxyacyl-[acyl-carrier protein] dehydratase / trans-2-decenoyl-[acyl-carrier protein] isomerase: SG1026; 3-hydroxyacyl-[acyl-carrier-protein] dehydratase: SG1932.
(8) trans-Hex-2-enoyl-[acp] => Hexanoyl-[acp]. Hexanoyl-[acp] + NAD+ <=> trans-Hex-2-enoyl-[acp] + NADH + H+ (R04955, EC 1.3.1.9). Catalysed by enoyl-[acyl-carrier protein] reductase I: SG1513. Alternatively: Hexanoyl-[acp] + NADP+ <=> trans-Hex-2-enoyl-[acp] + NADPH + H+ (R04956, EC 1.3.1.10). Catalysed by enoyl-[acyl-carrier protein] reductase I: SG1513.
(9) Hexanoyl-[acp] + Malonyl-[acyl-carrier protein] => 3-Oxooctanoyl-[acp]. Hexanoyl-[acp] + Malonyl-[acyl-carrier protein] <=> 3-Oxooctanoyl-[acp] + CO2 + Acyl-carrier protein (R04957, EC 2.3.1.179, 2.3.1.41). Catalysed by 3-oxoacyl-[acyl-carrier-protein] synthase I: SG1623; 3-oxoacyl-[acyl-carrier-protein] synthase II: SG1062.
(10) 3-Oxooctanoyl-[acp] => (3R)-3-Hydroxyoctanoyl-[acyl-carrier protein]. (3R)-3-Hydroxyoctanoyl-[acyl-carrier protein] + NADP+ <=> 3-Oxooctanoyl-[acp] + NADPH + H+ (R04536, EC 1.1.1.100). Catalysed by 3-oxoacyl-[acyl-carrier protein] reductase: SG1060.
(11) (3R)-3-Hydroxyoctanoyl-[acyl-carrier protein] => trans-Oct-2-enoyl-[acp]. (3R)-3-Hydroxyoctanoyl-[acyl-carrier protein] <=> trans-Oct-2-enoyl-[acp] + H2O (R04537, EC 4.2.1.59). Catalysed by 3-hydroxyacyl-[acyl-carrier protein] dehydratase / trans-2-decenoyl-[acyl-carrier protein] isomerase: SG1026; 3-hydroxyacyl-[acyl-carrier-protein] dehydratase: SG1932.
(12) trans-Oct-2-enoyl-[acp] => Octanoyl-[acp]. Octanoyl-[acp] + NAD+ <=> trans-Oct-2-enoyl-[acp] + NADH + H+ (R04958, EC 1.3.1.9). Catalysed by enoyl-[acyl-carrier protein] reductase I: SG1513. Alternatively: Octanoyl-[acp] + NADP+ <=> trans-Oct-2-enoyl-[acp] + NADPH + H+ (R04959, EC 1.3.1.10). Catalysed by enoyl-[acyl-carrier protein] reductase I: SG1513.
(13) Octanoyl-[acp] + Malonyl-[acyl-carrier protein] => 3-Oxodecanoyl-[acp]. Octanoyl-[acp] + Malonyl-[acyl-carrier protein] <=> 3-Oxodecanoyl-[acp] + CO2 + Acyl-carrier protein (R04960, EC 2.3.1.179, 2.3.1.41). Catalysed by 3-oxoacyl-[acyl-carrier-protein] synthase I: SG1623; 3-oxoacyl-[acyl-carrier-protein] synthase II: SG1062.
(14) 3-Oxodecanoyl-[acp] => (3R)-3-Hydroxydecanoyl-[acyl-carrier protein]. (3R)-3-Hydroxydecanoyl-[acyl-carrier protein] + NADP+ <=> 3-Oxodecanoyl-[acp] + NADPH (R04534, EC 1.1.1.100). Catalysed by 3-oxoacyl-[acyl-carrier protein] reductase: SG1060.
(15) (3R)-3-Hydroxydecanoyl-[acyl-carrier protein] => trans-Dec-2-enoyl-[acp]. (3R)-3-Hydroxydecanoyl-[acyl-carrier protein] <=> trans-Dec-2-enoyl-[acp] + H2O (R04535, EC 4.2.1.59). Catalysed by 3-hydroxyacyl-[acyl-carrier protein] dehydratase / trans-2-decenoyl-[acyl-carrier protein] isomerase: SG1026; 3-hydroxyacyl-[acyl-carrier-protein] dehydratase: SG1932.
(16) trans-Dec-2-enoyl-[acp] => Decanoyl-[acp]. Decanoyl-[acp] + NAD+ <=> trans-Dec-2-enoyl-[acp] + NADH + H+ (R04961, EC 1.3.1.9). Catalysed by enoyl-[acyl-carrier protein] reductase I: SG1513. Alternatively: Decanoyl-[acp] + NADP+ <=> trans-Dec-2-enoyl-[acp] + NADPH + H+ (R04962, EC 1.3.1.10). Catalysed by enoyl-[acyl-carrier protein] reductase I: SG1513.
(17) Decanoyl-[acp] + Malonyl-[acyl-carrier protein] => 3-Oxododecanoyl-[acp]. Decanoyl-[acp] + Malonyl-[acyl-carrier protein] <=> 3-Oxododecanoyl-[acp] + CO2 + Acyl-carrier protein (R04963, EC 2.3.1.179, 2.3.1.41). Catalysed by 3-oxoacyl-[acyl-carrier-protein] synthase I: SG1623; 3-oxoacyl-[acyl-carrier-protein] synthase II: SG1062.
(18) 3-Oxododecanoyl-[acp] => (3R)-3-Hydroxydodecanoyl-[acyl-carrier protein]. (3R)-3-Hydroxydodecanoyl-[acyl-carrier protein] + NADP+ <=> 3-Oxododecanoyl-[acp] + NADPH + H+ (R04964, EC 1.1.1.100). Catalysed by 3-oxoacyl-[acyl-carrier protein] reductase: SG1060.
(19) (3R)-3-Hydroxydodecanoyl-[acyl-carrier protein] => trans-Dodec-2-enoyl-[acp]. (3R)-3-Hydroxydodecanoyl-[acyl-carrier protein] <=> trans-Dodec-2-enoyl-[acp] + H2O (R04965, EC 4.2.1.59). Catalysed by 3-hydroxyacyl-[acyl-carrier protein] dehydratase / trans-2-decenoyl-[acyl-carrier protein] isomerase: SG1026; 3-hydroxyacyl-[acyl-carrier-protein] dehydratase: SG1932.
(20) trans-Dodec-2-enoyl-[acp] => Dodecanoyl-[acyl-carrier protein]. Dodecanoyl-[acyl-carrier protein] + NAD+ <=> trans-Dodec-2-enoyl-[acp] + NADH + H+ (R04724, EC 1.3.1.9). Catalysed by enoyl-[acyl-carrier protein] reductase I: SG1513. Alternatively: Dodecanoyl-[acyl-carrier protein] + NADP+ <=> trans-Dodec-2-enoyl-[acp] + NADPH + H+ (R04725, EC 1.3.1.10). Catalysed by enoyl-[acyl-carrier protein] reductase I: SG1513.
(21) Dodecanoyl-[acyl-carrier protein] + Malonyl-[acyl-carrier protein] => 3-Oxotetradecanoyl-[acp]. Dodecanoyl-[acyl-carrier protein] + Malonyl-[acyl-carrier protein] <=> 3-Oxotetradecanoyl-[acp] + CO2 + Acyl-carrier protein (R04726, EC 2.3.1.179, 2.3.1.41). Catalysed by 3-oxoacyl-[acyl-carrier-protein] synthase I: SG1623; 3-oxoacyl-[acyl-carrier-protein] synthase II: SG1062.
(22) 3-Oxotetradecanoyl-[acp] => (3R)-3-Hydroxytetradecanoyl-[acyl-carrier protein]. (3R)-3-Hydroxytetradecanoyl-[acyl-carrier protein] + NADP+ <=> 3-Oxotetradecanoyl-[acp] + NADPH + H+ (R04566, EC 1.1.1.100). Catalysed by 3-oxoacyl-[acyl-carrier protein] reductase: SG1060.
(23) (3R)-3-Hydroxytetradecanoyl-[acyl-carrier protein] => trans-Tetradec-2-enoyl-[acp]. (3R)-3-Hydroxytetradecanoyl-[acyl-carrier protein] <=> trans-Tetradec-2-enoyl-[acp] + H2O (R04568, EC 4.2.1.59). Catalysed by 3-hydroxyacyl-[acyl-carrier protein] dehydratase / trans-2-decenoyl-[acyl-carrier protein] isomerase: SG1026; 3-hydroxyacyl-[acyl-carrier-protein] dehydratase: SG1932.
(24) trans-Tetradec-2-enoyl-[acp] => Tetradecanoyl-[acp]. Tetradecanoyl-[acp] + NAD+ <=> trans-Tetradec-2-enoyl-[acp] + NADH + H+ (R04966, EC 1.3.1.9). Catalysed by enoyl-[acyl-carrier protein] reductase I: SG1513. Alternatively: Tetradecanoyl-[acp] + NADP+ <=> trans-Tetradec-2-enoyl-[acp] + NADPH + H+ (R04967, EC 1.3.1.10). Catalysed by enoyl-[acyl-carrier protein] reductase I: SG1513.
(25) Tetradecanoyl-[acp] + Malonyl-[acyl-carrier protein] => 3-Oxohexadecanoyl-[acp]. Tetradecanoyl-[acp] + Malonyl-[acyl-carrier protein] <=> 3-Oxohexadecanoyl-[acp] + CO2 + Acyl-carrier protein (R04968, EC 2.3.1.179, 2.3.1.41). Catalysed by 3-oxoacyl-[acyl-carrier-protein] synthase I: SG1623; 3-oxoacyl-[acyl-carrier-protein] synthase II: SG1062.
(26) 3-Oxohexadecanoyl-[acp] => (3R)-3-Hydroxypalmitoyl-[acyl-carrier protein]. (3R)-3-Hydroxypalmitoyl-[acyl-carrier protein] + NADP+ <=> 3-Oxohexadecanoyl-[acp] + NADPH + H+ (R04543, EC 1.1.1.100). Catalysed by 3-oxoacyl-[acyl-carrier protein] reductase: SG1060.
(27) (3R)-3-Hydroxypalmitoyl-[acyl-carrier protein] => trans-Hexadec-2-enoyl-[acp]. (3R)-3-Hydroxypalmitoyl-[acyl-carrier protein] <=> trans-Hexadec-2-enoyl-[acp] + H2O (R04544, EC 4.2.1.59). Catalysed by 3-hydroxyacyl-[acyl-carrier protein] dehydratase / trans-2-decenoyl-[acyl-carrier protein] isomerase: SG1026; 3-hydroxyacyl-[acyl-carrier-protein] dehydratase: SG1932.
(28) trans-Hexadec-2-enoyl-[acp] => Hexadecanoyl-[acp]. Hexadecanoyl-[acp] + NAD+ <=> trans-Hexadec-2-enoyl-[acp] + NADH + H+ (R04969, EC 1.3.1.9). Catalysed by enoyl-[acyl-carrier protein] reductase I: SG1513. Alternatively: Hexadecanoyl-[acp] + NADP+ <=> trans-Hexadec-2-enoyl-[acp] + NADPH + H+ (R04970, EC 1.3.1.10). Catalysed by enoyl-[acyl-carrier protein] reductase I: SG1513.

[Fatty acid biosynthesis, initiation (module M00082, complete in this genome)]
(1) Acetyl-CoA => Malonyl-CoA. ATP + Acetyl-CoA + HCO3- <=> ADP + Orthophosphate + Malonyl-CoA (R00742, EC 6.4.1.2). Catalysed by acetyl-CoA carboxylase, biotin carboxylase subunit: SG0152; acetyl-CoA carboxylase carboxyl transferase subunit alpha: SG1927; acetyl-CoA carboxylase carboxyl transferase subunit beta: SG1617; acetyl-CoA carboxylase biotin carboxyl carrier protein: SG0153.
(2) Malonyl-CoA => Malonyl-[acyl-carrier protein]. Malonyl-CoA + Acyl-carrier protein <=> CoA + Malonyl-[acyl-carrier protein] (R01626, EC 2.3.1.39). Catalysed by [acyl-carrier-protein] S-malonyltransferase: SG1059.
(3) From the substrate of step 1: Acetyl-CoA => Acetyl-[acyl-carrier protein]. Reaction R01624. No gene is listed for this step.
(4) Acetyl-[acyl-carrier protein] + Malonyl-[acyl-carrier protein] => Acetoacetyl-[acp]. Reaction R04355 (SG1623, SG1062), as in step 1 of module M00083.
- Alternative to steps 3-4: Acetyl-CoA + Malonyl-[acyl-carrier protein] => Acetoacetyl-[acp]. Acetyl-CoA + Malonyl-[acyl-carrier protein] <=> Acetoacetyl-[acp] + CoA + CO2 (R10707, EC 2.3.1.180). Catalysed by 3-oxoacyl-[acyl-carrier-protein] synthase III: SG1058.

[Further reactions]
- Hexadecanoyl-[acp] => 3-Oxostearoyl-[acp]. Hexadecanoyl-[acp] + Malonyl-[acyl-carrier protein] <=> 3-Oxostearoyl-[acp] + Acyl-carrier protein + CO2 (R07762, EC 2.3.1.179, 2.3.1.41). Catalysed by 3-oxoacyl-[acyl-carrier-protein] synthase I: SG1623; 3-oxoacyl-[acyl-carrier-protein] synthase II: SG1062.
- 3-Oxostearoyl-[acp] => (3R)-3-Hydroxyoctadecanoyl-[acyl-carrier protein]. 3-Oxostearoyl-[acp] + NADPH + H+ <=> (3R)-3-Hydroxyoctadecanoyl-[acyl-carrier protein] + NADP+ (R07763, EC 1.1.1.100). Catalysed by 3-oxoacyl-[acyl-carrier protein] reductase: SG1060.
- (3R)-3-Hydroxyoctadecanoyl-[acyl-carrier protein] => (2E)-Octadecenoyl-[acp]. (3R)-3-Hydroxyoctadecanoyl-[acyl-carrier protein] <=> (2E)-Octadecenoyl-[acp] + H2O (R07764, EC 2.3.1.-, 4.2.1.-). Catalysed by 3-hydroxyacyl-[acyl-carrier-protein] dehydratase: SG1932.
- (2E)-Octadecenoyl-[acp] => Octadecanoyl-[acyl-carrier protein]. (2E)-Octadecenoyl-[acp] + NADH + H+ <=> Octadecanoyl-[acyl-carrier protein] + NAD+ (R07765, EC 1.3.1.9). Catalysed by enoyl-[acyl-carrier protein] reductase I: SG1513.

[Modules complete in this genome]
- Fatty acid biosynthesis, initiation (M00082)
- Fatty acid biosynthesis, elongation (M00083)
